Butanoate metabolism in an organism or community that the file does not name
Subsystem of lane121s003968_megahit (franciscozorrilla/soil_auxo), a genome-scale metabolic model of an organism or community that the file does not name. It holds 4 reactions and 5 genes.
The model file names no subsystems; reactions are grouped by the subsystem or pathway that their identifiers have in BiGG, VMH, KEGG or MetaCyc, so a group may be only a fragment of its pathway.

- R R 2 3 Butanediol + NAD+ <=> R Acetoin + H+ + NADH in the cytosol. R R  butanediol dehydrogenase (EC 1.1.1.4), encoded by k141_181_flag_1_multi_276_3072_len_206131_131.
- ATP + Butyrate (n-C4:0) <=> ADP + Butanoyl phosphate in the cytosol. Butyrate kinase (EC 2.7.2.7), encoded by k141_172_flag_0_multi_280_9733_len_876979_118.
- Butanoyl-CoA + Phosphate <=> Butanoyl phosphate + CoA in the cytosol. Phosphate butyryltransferase (EC 2.3.1.19), encoded by k141_146_flag_0_multi_290_9836_len_423401_278 or k141_172_flag_0_multi_280_9733_len_876979_116.
- CO2 + H2O <=> H+ + Bicarbonate in the cytosol. HCO3 equilibration reaction (EC 4.2.1.1), encoded by k141_111_flag_1_multi_291_7251_len_424469_282 (can also be spontaneous).